One subsystem of Path2Models BMID000000140583, a genome-scale metabolic model of Burkholderia mallei (strain SAVP1): 25 reactions and 29 genes.
The model assigns no subsystems; reactions are grouped by the KEGG pathway of their KEGG reaction, so a group may be only a fragment of its pathway. Arrows are two-way because the pipeline did not curate directions.

reaction | equation | compartment | EC | gene rule | PMID
5,10-Methylenetetrahydrofolate:dUMP C-methyltransferase | (6R)-5,10-methylenetetrahydrofolate + dUMP <-> dTMP + dihydrofolate(2-) | intracellular | 2.1.1.45 | BMASAVP1_A2523 or MetaCyc_GHFL_2523_MONOMER | -
5,6,7,8-tetrahydrofolate:NAD+ oxidoreductase | H(+) + NADH(2-) + dihydrofolate(2-) <-> (6S)-5,6,7,8-tetrahydrofolate + NAD(+) | intracellular | 1.5.1.3 | BMASAVP1_A2530 | -
dihydrofolate:NAD+ oxidoreductase | H(+) + NADH(2-) + folate <-> dihydrofolate(2-) + NAD(+) | intracellular | 1.5.1.3 | BMASAVP1_A2530 | -
5,6,7,8-tetrahydrofolate:NADP+ oxidoreductase | H(+) + dihydrofolate(2-) + NADPH <-> NADP(+) + (6S)-5,6,7,8-tetrahydrofolate | intracellular | 1.5.1.3 | BMASAVP1_A2530 or MetaCyc_GHFL_2530_MONOMER | -
dihydrofolate:NADP+ oxidoreductase | H(+) + NADPH + folate <-> dihydrofolate(2-) + NADP(+) | intracellular | 1.5.1.3 | BMASAVP1_A2530 | -
5-methyltetrahydrofolate:NADP+ oxidoreductase | H(+) + (6R)-5,10-methylenetetrahydrofolate + NADPH <-> 5-methyltetrahydrofolate(2-) + NADP(+) | intracellular | 1.5.1.20, 1.7.99.5 | BMASAVP1_A3415 | -
5-Methyltetrahydrofolate:L-homocysteine S-methyltransferase | L-methionine zwitterion + (6S)-5,6,7,8-tetrahydrofolate <-> homocysteine zwitterion + 5-methyltetrahydrofolate(2-) | intracellular | 2.1.1.13, 2.1.1.14 | BMASAVP1_A0249 or BMASAVP1_A0250 or BMASAVP1_A2616 or MetaCyc_GHFL_250_MONOMER or MetaCyc_GHFL_251_MONOMER | -
5-methyltetrahydrofolate:NAD+ oxidoreductase | H(+) + NADH(2-) + (6R)-5,10-methylenetetrahydrofolate <-> 5-methyltetrahydrofolate(2-) + NAD(+) | intracellular | 1.5.1.20 | BMASAVP1_A3415 or MetaCyc_GHFL_3414_MONOMER | -
5-methyltetrahydrofolate:ferredoxin oxidoreductase | 2 H(+) + 2 reduced ferredoxin + (6R)-5,10-methylenetetrahydrofolate <-> 2 oxidized ferredoxin + 5-methyltetrahydrofolate(2-) | intracellular | 1.5.7.1 | BMASAVP1_A3415 | -
Trimethylsulfonium:tetrahydrofolate N-methyltransferase | H(+) + 5-methyltetrahydrofolate(2-) + dimethyl sulfide <-> trimethylsulfonium + (6S)-5,6,7,8-tetrahydrofolate | intracellular | 2.1.1.19 | - | -
10-Formyltetrahydrofolate:5'-phosphoribosylglycinamide formyltransferase | H(+) + N(2)-formyl-N(1)-(5-phospho-D-ribosyl)glycinamide(2-) + (6S)-5,6,7,8-tetrahydrofolate <-> 10-formyltetrahydrofolate(2-) + N(1)-(5-phospho-D-ribosyl)glycinamide(1-) | intracellular | 2.1.2.2 | BMASAVP1_A1035 or BMASAVP1_A2656 or BMASAVP1_A0269 or MetaCyc_GHFL_2655_MONOMER | -
10-Formyltetrahydrofolate:5'-phosphoribosyl-5-amino-4-imidazolecarboxamide formyltransferase | 10-formyltetrahydrofolate(2-) + 5-amino-1-(5-phospho-D-ribosyl)imidazole-4-carboxamide(2-) <-> 5-formamido-1-(5-phospho-D-ribosyl)imidazole-4-carboxamide(2-) + (6S)-5,6,7,8-tetrahydrofolate | intracellular | 2.1.2.3 | BMASAVP1_A0269 or BMASAVP1_A1035 or BMASAVP1_A2656 or MetaCyc_GHFL_271_MONOMER | -
5,10-Methylenetetrahydrofolate:glycine hydroxymethyltransferase | (6R)-5,10-methylenetetrahydrofolate + H2O + glycine <-> L-serine + (6S)-5,6,7,8-tetrahydrofolate | intracellular | 2.1.2.1 | BMASAVP1_0710 or BMASAVP1_A0834 or BMASAVP1_A3309 or MetaCyc_GHFL_835_MONOMER or MetaCyc_GHFL_4242_MONOMER | -
S-aminomethyldihydrolipoylprotein:(6S)-tetrahydrofolate aminomethyltransferase (ammonia-forming) | NH4(+) + dihydrolipoylprotein + (6R)-5,10-methylenetetrahydrofolate <-> (6S)-5,6,7,8-tetrahydrofolate + S(8)-aminomethyldihydrolipoylprotein | intracellular | 2.1.2.10 | BMASAVP1_A3309 or BMASAVP1_0710 or BMASAVP1_A0834 | -
10-Formyltetrahydrofolate amidohydrolase | H2O + 10-formyltetrahydrofolate(2-) <-> H(+) + formate + (6S)-5,6,7,8-tetrahydrofolate | intracellular | 3.5.1.10 | BMASAVP1_0699 or BMASAVP1_A0066 or MetaCyc_GHFL_67_MONOMER or MetaCyc_GHFL_4231_MONOMER | -
Formate:tetrahydrofolate ligase (ADP-forming) | ATP + formate + (6S)-5,6,7,8-tetrahydrofolate <-> 10-formyltetrahydrofolate(2-) + ADP + phosphate | intracellular | 3.5.4.9, 6.3.4.3 | BMASAVP1_A0269 or BMASAVP1_A1035 or BMASAVP1_A2656 or MetaCyc_GHFL_2233_MONOMER | -
5,10-Methenyltetrahydrofolate 5-hydrolase (decyclizing) | H2O + (6R)-5,10-methenyltetrahydrofolate <-> H(+) + 10-formyltetrahydrofolate(2-) | intracellular | 3.5.4.9, 6.3.4.3 | BMASAVP1_A2234 or MetaCyc_GHFL_2233_MONOMER | -
10-Formyltetrahydrofolate:L-methionyl-tRNA N-formyltransferase | (6S)-5,6,7,8-tetrahydrofolate + N-formylmethionyl-tRNA(fMet) <-> 10-formyltetrahydrofolate(2-) + Met-tRNA(Met) | intracellular | 2.1.2.9 | BMASAVP1_A1882 or BMASAVP1_A2805 | -
R04326 | H2O + N(1)-(5-phospho-D-ribosyl)glycinamide(1-) + (6R)-5,10-methenyltetrahydrofolate <-> 2 H(+) + N(2)-formyl-N(1)-(5-phospho-D-ribosyl)glycinamide(2-) + (6S)-5,6,7,8-tetrahydrofolate | intracellular | 2.1.2.2 | BMASAVP1_A1035 or BMASAVP1_A2656 | -
5,6,7,8-tetrahydrofolate:NAD+ oxidoreductase | 2 H(+) + 2 NADH(2-) + folate <-> (6S)-5,6,7,8-tetrahydrofolate + 2 NAD(+) | intracellular | 1.5.1.3 | BMASAVP1_A2530 | -
5,10-methylenetetrahydrofolate:NAD+ oxidoreductase | (6R)-5,10-methylenetetrahydrofolate + NAD(+) <-> NADH(2-) + (6R)-5,10-methenyltetrahydrofolate | intracellular | 1.5.1.15, 1.5.1.5 | BMASAVP1_A2234 or MetaCyc_GHFL_2233_MONOMER | -
5,10-methylenetetrahydrofolate:NADP+ oxidoreductase | (6R)-5,10-methylenetetrahydrofolate + NADP(+) <-> (6R)-5,10-methenyltetrahydrofolate + NADPH | intracellular | 1.5.1.5 | BMASAVP1_A2234 or MetaCyc_GHFL_2233_MONOMER | -
S-Aminomethyldihydrolipoylprotein:(6S)-tetrahydrofolate aminomethyltransferase (ammonia-forming) | H2O + (6R)-5,10-methenyltetrahydrofolate <-> H(+) + 5-Formyltetrahydrofolate | intracellular | 2.1.2.10 | BMASAVP1_A3309 | -
5,6,7,8-tetrahydrofolate:NADP+ oxidoreductase | 2 H(+) + 2 NADPH + folate <-> 2 NADP(+) + (6S)-5,6,7,8-tetrahydrofolate | intracellular | 1.5.1.3 | BMASAVP1_A2530 | -
5,10-Methylenetetrahydrofolate:D-alanine 2-hydroxymethyltransferase | D-alanine zwitterion + (6R)-5,10-methylenetetrahydrofolate + H2O <-> 2-methylserine zwitterion + (6S)-5,6,7,8-tetrahydrofolate | intracellular | 2.1.2.7 | BMASAVP1_0710 or BMASAVP1_A0834 or BMASAVP1_A3309 | -

Subsystem: One carbon pool by folate